Pathway: Vancomycin resistance - Corynebacterium diphtheriae 241
KEGG pathway cdp01502
Organism: Corynebacterium diphtheriae 241 (Prokaryotes > Bacteria > Actinomycetota > Corynebacterium)
The steps and any description are KEGG's general ones. This genome's genes are matched to them by orthology.
Class: Human Diseases > Drug resistance: antimicrobial

Genes:
- ddl (CD241_1042): D-alanyl-alanine synthetase A [K01921; EC 6.3.2.4]
- alr (CD241_0505): alanine racemase [K01775; EC 5.1.1.1]
- murF (CD241_1538): UDP-N-acetylmuramoylalanyl-D-glutamyl-2,6-diamino pimelate-D-alanyl-D-alanyl ligase [K01929; EC 6.3.2.10]
- mraY (CD241_1537): phospho-N-acetylmuramoyl-pentapeptide-transferase [K01000; EC 2.7.8.13]
- murG (CD241_1534): undecaprenyldiphospho-muramoylpentapeptide beta-N-acetylglucosaminyltransferase [K02563; EC 2.4.1.227]
